Starch and sucrose metabolism in Streptococcus agalactiae CCUG 28551
Subsystem of AGORA2 Streptococcus agalactiae CCUG 28551, a genome-scale metabolic model of Streptococcus agalactiae CCUG 28551, version 2.01. It holds 19 reactions and 12 genes.

1. beta-fructofuranosidase, EC 3.2.1.26
   Water + Sucrose 6-phosphate -> D-Fructose + D-Glucose 6-phosphate  (cytosol)
   MetaNetX MNXR82862

2. glycogen synthase (ADPGlc), EC 2.4.1.21
   ADP alpha-D-glucoside(2-) -> ADP + Glycogen + proton  (cytosol)
   Genes: SAG0054_RS112765
   MetaNetX MNXR80378

3. glycogen phosphorylase
   Glycogen + hydrogenphosphate -> D-Glucose 1-phosphate  (cytosol)
   Genes: SAG0054_RS112020 or glgP
   MetaNetX MNXR93939

4. 3 phospho D glyceroyl phosphate alpha D glucose 1 phosphate 6 phosphotransferase
   3-Phospho-D-glyceroyl phosphate + D-Glucose 1-phosphate -> 3-Phospho-D-glycerate + Alpha-D-Glucose 1,6-bisphosphate  (cytosol)
   Genes: SAG0054_RS113035

5. D Glucose 1 phosphate D glucose 1 phosphate 6 phosphotransferase irreversible
   2 D-Glucose 1-phosphate + proton -> Alpha-D-Glucose 1,6-bisphosphate + D-glucose  (cytosol)
   Genes: WP_001062634.1

6. Sucrose:sucrose 1F-beta-D-fructosyltransferase
   2 Sucrose <-> 1F-beta-D-Fructosylsucrose + D-glucose  (cytosol)
   Genes: WP_000276185.1 or SAG0054_RS111645

7. Maltodextrin phosphorylase (maltopentaose), EC 2.4.1.1
   maltopentaose + hydrogenphosphate <-> D-Glucose 1-phosphate + Maltotetraose  (cytosol)
   Genes: SAG0054_RS112020 or glgP
   MetaNetX MNXR83380

8. Maltodextrin phosphorylase (maltohexaose), EC 2.4.1.1
   Maltohexaose + hydrogenphosphate <-> D-Glucose 1-phosphate + maltopentaose  (cytosol)
   Genes: glgP or SAG0054_RS112020
   MetaNetX MNXR39735

9. Maltodextrin phosphorylase (maltoheptaose), EC 2.4.1.1
   maltoheptaose + hydrogenphosphate <-> D-Glucose 1-phosphate + Maltohexaose  (cytosol)
   Genes: SAG0054_RS112020 or glgP
   MetaNetX MNXR39736

10. Amylomaltase (maltohexaose), EC 2.4.1.25
   Maltose + Maltohexaose -> D-glucose + maltoheptaose  (cytosol)
   Genes: SAG0054_RS112025
   MetaNetX MNXR94166

11. Amylomaltase (maltopentaose), EC 2.4.1.25
   Maltose + maltopentaose -> D-glucose + Maltohexaose  (cytosol)
   Genes: SAG0054_RS112025
   MetaNetX MNXR94165

12. Amylomaltase (maltotetraose), EC 2.4.1.25
   Maltose + Maltotetraose -> D-glucose + maltopentaose  (cytosol)
   Genes: SAG0054_RS112025
   MetaNetX MNXR94164

13. maltose-6-phosphate hydrolase, EC 3.2.1.122
   Water + Maltose 6-phosphate -> D-Glucose 6-phosphate + D-glucose  (cytosol)
   MetaNetX MNXR93691

14. Maltodextrin Glucosidase (Maltotriose), EC 3.2.1.20
   Water + maltotriose -> D-glucose + Maltose  (cytosol)
   MetaNetX MNXR101619

15. Amylomaltase (maltotriose), EC 2.4.1.25
   Maltose + maltotriose -> D-glucose + Maltotetraose  (cytosol)
   Genes: SAG0054_RS112025
   MetaNetX MNXR94163

16. maltose O-acetyltransferase, EC 2.3.1.79
   Acetyl-CoA + Maltose <-> Acetyl-maltose + Coenzyme A  (cytosol)
   Genes: SAG0054_RS113530
   MetaNetX MNXR3392

17. pullulane hydrolysis by alpha-1,6 pullulanase and alpha-amylase, EC 3.2.1.41
   399 Water + pullulan (n=1200 repeat units, alpha-1,4 and alph-1,6 bounds) -> 400 maltotriose  (extracellular space)

18. trehalose-6-phosphate hydrolase, EC 3.2.1.93
   Water + alpha,alpha-Trehalose 6-phosphate -> D-Glucose 6-phosphate + D-glucose  (cytosol)
   Genes: SAG0054_RS115875
   MetaNetX MNXR93690

19. Alpha, Alpha-Trehalase, EC 3.2.1.28
   Water + Trehalose -> 2 D-glucose  (cytosol)
   Genes: SAG0054_RS119385 or WP_000966723.1
   KEGG R06103; MetaNetX MNXR95163

Genes: SAG0054_RS112025, SAG0054_RS113035, WP_001062634.1, SAG0054_RS112020, glgP, SAG0054_RS112765, SAG0054_RS113530, WP_000276185.1, SAG0054_RS111645, SAG0054_RS115875, SAG0054_RS119385, WP_000966723.1